One subsystem of Achromobacter xylosoxidans PCF1_G1418 (cristalzucsd/Achromobacter_xylosoxidans), a genome-scale metabolic model of Achromobacter xylosoxidans: 11 reactions and 11 genes.
The model file names no subsystems; reactions are grouped by the subsystem or pathway that their identifiers have in BiGG, VMH, KEGG or MetaCyc, so a group may be only a fragment of its pathway.

1. Sedoheptulose 1,7-bisphosphate D-glyceraldehyde-3-phosphate-lyase, EC 4.1.2.13
   Sedoheptulose 1,7-bisphosphate <-> Dihydroxyacetone phosphate + D-Erythrose 4-phosphate  (cytoplasm)
   Genes: fig|222.450.peg.2885
   Rhea 30167, 30170; KEGG R01829; MetaNetX MNXR99461

2. Transaldolase, EC 2.2.1.2
   Glyceraldehyde 3-phosphate + Sedoheptulose 7-phosphate <-> D-Erythrose 4-phosphate + D-Fructose 6-phosphate  (cytoplasm)
   Genes: fig|222.450.peg.2953 or fig|222.450.peg.2953
   Rhea 17056, 17055; KEGG R01827; MetaNetX MNXR104715

3. Transketolase, EC 2.2.1.1
   D-Xylulose 5-phosphate + D-Erythrose 4-phosphate <-> Glyceraldehyde 3-phosphate + D-Fructose 6-phosphate  (cytoplasm)
   Genes: (fig|222.450.peg.3436 and fig|222.450.peg.3435) or fig|222.450.peg.2834
   Rhea 27627, 27628; KEGG R01830; MetaNetX MNXR104869

4. Transketolase, EC 2.2.1.1
   Alpha-D-Ribose 5-phosphate + D-Xylulose 5-phosphate <-> Glyceraldehyde 3-phosphate + Sedoheptulose 7-phosphate  (cytoplasm)
   Genes: fig|222.450.peg.2834 or fig|222.450.peg.3435 or fig|222.450.peg.2834
   MetaNetX MNXR104868

5. Ribose-5-phosphate isomerase, EC 5.3.1.6
   Alpha-D-Ribose 5-phosphate <-> D-Ribulose 5-phosphate  (cytoplasm)
   Genes: fig|222.450.peg.5663
   MetaNetX MNXR104084

6. Ribulose 5-phosphate 3-epimerase, EC 5.1.3.1
   D-Ribulose 5-phosphate <-> D-Xylulose 5-phosphate  (cytoplasm)
   Genes: fig|222.450.peg.1339
   Rhea 13677, 13680; KEGG R01529; MetaNetX MNXR104083

7. Glucose 6-phosphate dehydrogenase, EC 1.1.1.363, 1.1.1.49
   Nicotinamide adenine dinucleotide phosphate + D-Glucose 6-phosphate <-> H+ + 6-phospho-D-glucono-1,5-lactone + Nicotinamide adenine dinucleotide phosphate - reduced  (cytoplasm)
   Genes: fig|222.450.peg.5561
   Rhea 15842, 15843; KEGG R00835; MetaNetX MNXR99907

8. 6-phosphogluconolactonase, EC 3.1.1.31
   H2O + 6-phospho-D-glucono-1,5-lactone -> H+ + 6-Phospho-D-gluconate  (cytoplasm)
   Genes: fig|222.450.peg.3064
   Rhea 12559, 12556; KEGG R02035; MetaNetX MNXR102539

9. 6-phosphogluconate dehydratase, EC 4.2.1.12
   6-Phospho-D-gluconate -> H2O + 2-Dehydro-3-deoxy-D-gluconate 6-phosphate  (cytoplasm)
   Genes: fig|222.450.peg.898
   Rhea 17280, 17278; KEGG R02036; MetaNetX MNXR97898

10. 2-dehydro-3-deoxy-phosphogluconate aldolase, EC 4.1.2.14, 4.1.2.55
   2-Dehydro-3-deoxy-D-gluconate 6-phosphate -> Glyceraldehyde 3-phosphate + Pyruvate  (cytoplasm)
   Genes: fig|222.450.peg.737
   Rhea 17092, 17091; KEGG R05605; MetaNetX MNXR97897

11. Phosphogluconate dehydrogenase, EC 1.1.1.44, 1.1.1.351
   6-Phospho-D-gluconate + Nicotinamide adenine dinucleotide phosphate -> D-Ribulose 5-phosphate + Nicotinamide adenine dinucleotide phosphate - reduced + CO2  (cytoplasm)
   Rhea 10116, 10117; KEGG R01528; MetaNetX MNXR100389

Subsystem: Pentose phosphate pathway